sterculate biosynthesis in an organism or community that the file does not name
Subsystem of filtered-Reactions.tbl (DriesClose/Validation-PaRMMoSaHN), a genome-scale metabolic model of an organism or community that the file does not name. It holds 5 reactions and 1 gene.

1. S-Adenosyl-L-methionine:unsaturated-phospholipid methyltransferase (cyclizing) (rxn06373_c0), EC 2.1.1.79
   S-Adenosyl-L-methionine + Phospholipid olefinic fatty acid => H+ + S-Adenosyl-homocysteine + Phospholipid cyclopropane fatty acid  (cytosol)
   Genes: BCPNCO_04645

2. cyclopropane fatty acid synthase (Phosphatidylethanolamine, n-C16:0) (rxn08206_c0), EC 2.1.1.79
   2 S-Adenosyl-L-methionine + phosphatidylethanolamine dihexadec-9enoyl => 3 H+ + 2 S-Adenosyl-homocysteine + cyclopropane phosphatidylethanolamine dihexadec-9,10-cyclo-anoyl  (cytosol)
   Genes: BCPNCO_04645

3. cyclopropane fatty acid synthase (Phosphatidylglycerol, n-C16:0) (rxn08207_c0), EC 2.1.1.79
   2 S-Adenosyl-L-methionine + Phosphatidylglycerol dihexadec-9-enoyl => 2 H+ + 2 S-Adenosyl-homocysteine + cyclopropane phosphatidylglycerol dihexadec-9,10-cyclo-anoyl  (cytosol)
   Genes: BCPNCO_04645

4. cyclopropane fatty acid synthase (Phosphatidylethanolamine, n-C18:0) (rxn08208_c0), EC 2.1.1.79
   2 S-Adenosyl-L-methionine + phosphatidylethanolamine dioctadec-11-enoyl => 3 H+ + 2 S-Adenosyl-homocysteine + cyclopropane phosphatidylethanolamine dioctadec-11,12-cyclo-anoyl  (cytosol)
   Genes: BCPNCO_04645

5. cyclopropane fatty acid synthase (Phosphatidylglycerol, n-C18:0) (rxn08209_c0), EC 2.1.1.79
   2 S-Adenosyl-L-methionine + Phosphatidylglycerol dioctadec-11-enoyl => 2 H+ + 2 S-Adenosyl-homocysteine + cyclopropane phosphatidylglycerol dioctadec-11,12-cyclo-anoyl  (cytosol)
   Genes: BCPNCO_04645